One subsystem of UTI89 (PaulineGHG/aucomana), a genome-scale metabolic model of an organism or community that the file does not name: 4 reactions and 7 genes.

reaction | equation | compartment | EC | gene rule | PMID
putative transferase | dTTP + H+ + α-D-glucopyranose 1-phosphate => dTDP-α-D-glucose + diphosphate | cytosol | - | (UTI89_C4345 and UTI89_C2310) or (UTI89_C2310) or (UTI89_C4345) or (UTI89_C2241) | -
RfbB, subunit of dTDP-glucose 4,6-dehydratase | dTDP-α-D-glucose => H2O + dTDP-4-dehydro-6-deoxy-α-D-glucopyranose | cytosol | - | (UTI89_C2312) or (UTI89_C4344) | -
TDP-4-oxo-6-deoxy-D-glucose transaminase | dTDP-4-amino-4,6-dideoxy-α-D-galactose + 2-oxoglutarate <=> dTDP-4-dehydro-6-deoxy-α-D-glucopyranose + L-glutamate | cytosol | - | UTI89_C4347 | -
TDP-fucosamine acetyltransferase | dTDP-4-amino-4,6-dideoxy-α-D-galactose + acetyl-CoA => H+ + dTDP-4-acetamido-α-D-fucose + CoA | cytosol | - | UTI89_C4346 | -

Subsystem: dTDP-N-acetylthomosamine biosynthesis